Pathway: Biotin metabolism - Francisella philomiragia O#319-067
KEGG pathway fpx00780
Organism: Francisella philomiragia O#319-067 (Prokaryotes > Bacteria > other Gammaproteobacteria > Francisella)
Projected from a reference pathway through KEGG orthologs, so not all of it need apply to this organism.
Class: Metabolism > Metabolism of cofactors and vitamins

[Pimeloyl-ACP biosynthesis, BioC-BioH pathway, malonyl-ACP => pimeloyl-ACP (module M00572, complete in this genome)]
Step 1: Malonyl-[acyl-carrier protein] => Malonyl-[acp] methyl ester. S-Adenosyl-L-methionine + Malonyl-[acyl-carrier protein] <=> S-Adenosyl-L-homocysteine + Malonyl-[acp] methyl ester (R09543, EC 2.1.1.197). Catalysed by malonyl-CoA O-methyltransferase: KU46_1494, KU46_975.
Step 2: Malonyl-[acp] methyl ester => 3-Ketoglutaryl-[acp] methyl ester. Malonyl-[acp] methyl ester + Malonyl-[acyl-carrier protein] <=> 3-Ketoglutaryl-[acp] methyl ester + CO2 + Acyl-carrier protein (R10115, EC 2.3.1.179, 2.3.1.41). Catalysed by 3-oxoacyl-[acyl-carrier-protein] synthase I: KU46_227; 3-oxoacyl-[acyl-carrier-protein] synthase II: fabF (KU46_1970), KU46_224.
Step 3: 3-Ketoglutaryl-[acp] methyl ester => 3-Hydroxyglutaryl-[acp] methyl ester. 3-Ketoglutaryl-[acp] methyl ester + NADPH + H+ <=> 3-Hydroxyglutaryl-[acp] methyl ester + NADP+ (R10116, EC 1.1.1.100). Catalysed by 3-oxoacyl-[acyl-carrier protein] reductase: fabG (KU46_1968), KU46_225.
Step 4: 3-Hydroxyglutaryl-[acp] methyl ester => Enoylglutaryl-[acp] methyl ester. 3-Hydroxyglutaryl-[acp] methyl ester <=> Enoylglutaryl-[acp] methyl ester + H2O (R10117, EC 4.2.1.59). Catalysed by 3-hydroxyacyl-[acyl-carrier-protein] dehydratase: fabZ (KU46_114).
Step 5: Enoylglutaryl-[acp] methyl ester => Glutaryl-[acp] methyl ester. Enoylglutaryl-[acp] methyl ester + NADPH + H+ <=> Glutaryl-[acp] methyl ester + NADP+ (R10118, EC 1.3.1.10). Catalysed by enoyl-[acyl-carrier protein] reductase I: fabI (KU46_1848).
Step 6: Glutaryl-[acp] methyl ester => 3-Ketopimeloyl-[acp] methyl ester. Glutaryl-[acp] methyl ester + Malonyl-[acyl-carrier protein] <=> 3-Ketopimeloyl-[acp] methyl ester + CO2 + Acyl-carrier protein (R10119, EC 2.3.1.179, 2.3.1.41). Catalysed by 3-oxoacyl-[acyl-carrier-protein] synthase I: KU46_227; 3-oxoacyl-[acyl-carrier-protein] synthase II: fabF, KU46_224.
Step 7: 3-Ketopimeloyl-[acp] methyl ester => 3-Hydroxypimeloyl-[acp] methyl ester. 3-Ketopimeloyl-[acp] methyl ester + NADPH + H+ <=> 3-Hydroxypimeloyl-[acp] methyl ester + NADP+ (R10120, EC 1.1.1.100). Catalysed by 3-oxoacyl-[acyl-carrier protein] reductase: fabG, KU46_225.
Step 8: 3-Hydroxypimeloyl-[acp] methyl ester => Enoylpimeloyl-[acp] methyl ester. 3-Hydroxypimeloyl-[acp] methyl ester <=> Enoylpimeloyl-[acp] methyl ester + H2O (R10121, EC 4.2.1.59). Catalysed by 3-hydroxyacyl-[acyl-carrier-protein] dehydratase: fabZ.
Step 9: Enoylpimeloyl-[acp] methyl ester => Pimeloyl-[acyl-carrier protein] methyl ester. Enoylpimeloyl-[acp] methyl ester + NADPH + H+ <=> Pimeloyl-[acyl-carrier protein] methyl ester + NADP+ (R10122, EC 1.3.1.10). Catalysed by enoyl-[acyl-carrier protein] reductase I: fabI.
Step 10: Pimeloyl-[acyl-carrier protein] methyl ester => Pimeloyl-[acyl-carrier protein]. Pimeloyl-[acyl-carrier protein] methyl ester + H2O <=> Pimeloyl-[acyl-carrier protein] + Methanol (R09725, EC 3.1.1.85). Catalysed by pimeloyl-[acyl-carrier protein] methyl ester esterase: KU46_1499.

[Biotin biosynthesis, pimeloyl-ACP/CoA => biotin (module M00123, complete in this genome)]
Step 1: Pimeloyl-[acyl-carrier protein] => 8-Amino-7-oxononanoate. Pimeloyl-[acyl-carrier protein] + L-Alanine <=> 8-Amino-7-oxononanoate + Acyl-carrier protein + CO2 (R10124, EC 2.3.1.47). Catalysed by 8-amino-7-oxononanoate synthase: KU46_1495, KU46_166.
Step 2: New starting compound: Pimeloyl-CoA => 8-Amino-7-oxononanoate. Pimeloyl-CoA + L-Alanine <=> 8-Amino-7-oxononanoate + CoA + CO2 (R03210, EC 2.3.1.47). Catalysed by 8-amino-7-oxononanoate synthase: KU46_1495, KU46_166.
Step 3: 8-Amino-7-oxononanoate => 7,8-Diaminononanoate. S-Adenosyl-L-methionine + 8-Amino-7-oxononanoate <=> S-Adenosyl-4-methylthio-2-oxobutanoate + 7,8-Diaminononanoate (R03231, EC 2.6.1.62). Catalysed by adenosylmethionine---8-amino-7-oxononanoate aminotransferase: bioA (KU46_1497).
Step 4: 7,8-Diaminononanoate => Dethiobiotin. ATP + 7,8-Diaminononanoate + CO2 <=> ADP + Orthophosphate + Dethiobiotin (R03182, EC 6.3.3.3). Catalysed by dethiobiotin synthetase: bioD (KU46_1492).
Step 5: Dethiobiotin => Biotin. Dethiobiotin + Sulfur donor + 2 S-Adenosyl-L-methionine + 2 e- + 2 H+ <=> Biotin + 2 L-Methionine + 2 5'-Deoxyadenosine (R01078, EC 2.8.1.6). Catalysed by biotin synthase: bioB (KU46_1496).

[Further reactions]
- 8-Amino-7-(carboxyamino)nonanoate => Dethiobiotin. 8-Amino-7-(carboxyamino)nonanoate + ATP <=> Dethiobiotin + ADP + Orthophosphate (R12934, EC 6.3.3.3). Catalysed by dethiobiotin synthetase: bioD.
- Biotin => Biotinyl-5'-AMP. ATP + Biotin <=> Diphosphate + Biotinyl-5'-AMP (R01074, EC 6.3.4.15). Catalysed by BirA family transcriptional regulator, biotin operon repressor / biotin---[acetyl-CoA-carboxylase] ligase: KU46_1108, KU46_1493.
- Biotinyl-5'-AMP => Holo-[carboxylase]. Biotinyl-5'-AMP + Apo-[carboxylase] <=> AMP + Holo-[carboxylase] (R05145, EC 6.3.4.15). Catalysed by BirA family transcriptional regulator, biotin operon repressor / biotin---[acetyl-CoA-carboxylase] ligase: KU46_1108, KU46_1493.

[Modules complete in this genome]
- Biotin biosynthesis, pimeloyl-ACP/CoA => biotin (M00123)
- Pimeloyl-ACP biosynthesis, BioC-BioH pathway, malonyl-ACP => pimeloyl-ACP (M00572)
